Threonine and Lysine Metabolism in an organism or community that the file does not name
Subsystem of SRR9274744.asm1 (Gibbons-Lab/2021_microbiome_course_data), a genome-scale metabolic model of an organism or community that the file does not name. It holds 16 reactions and 20 genes.
The model file names no subsystems; reactions are grouped by the subsystem or pathway that their identifiers have in BiGG, VMH, KEGG or MetaCyc, so a group may be only a fragment of its pathway.

1. Aminopropanol dehydrogenase reversible (APPLDHr), EC 1.1.1.75, 2.3.1.37
   Aminoacetone + H+ + NADH <-> 1-Aminopropan-2-ol + NAD+  (cytosol)
   Rhea 16517, 16518; KEGG R03759; MetaNetX MNXR95894

2. Aspartate kinase (ASPK), EC 2.7.2.4
   L-Aspartate + ATP <-> 4-Phospho-L-aspartate + ADP  (cytosol)
   Genes: k141_63_5 or k141_78_16
   Rhea 23776, 23777; KEGG R00480; MetaNetX MNXR96085

3. Aspartate-semialdehyde dehydrogenase (ASAD), EC 1.2.1.11
   L-Aspartate 4-semialdehyde + NADP+ + Phosphate <-> 4-Phospho-L-aspartate + H+ + NADPH  (cytosol)
   Genes: k141_8_50
   Rhea 24284, 24285; KEGG R02291; MetaNetX MNXR96039

4. L-allo-threonine dehydrogenase (ATHRDHr), EC 1.1.1.381
   L-Allo-threonine + NADP+ <-> L-2-Amino-3-oxobutanoate + H+ + NADPH  (cytosol)
   Genes: k141_22_7
   Rhea 30055, 30056; KEGG R10851; MetaNetX MNXR96121

5. Homoserine dehydrogenase (NADPH) (HSDy), EC 1.1.1.3
   L-Homoserine + NADP+ <-> L-Aspartate 4-semialdehyde + H+ + NADPH  (cytosol)
   Genes: k141_63_5
   Rhea 15761, 15762; KEGG R01775; MetaNetX MNXR100734

6. Dihydrodipicolinate synthase (DHDPS)
   L-Aspartate 4-semialdehyde + Pyruvate -> 2,3-Dihydrodipicolinate + 2 H2O + H+  (cytosol)
   Genes: k141_61_1
   Rhea 14845, 14846; MetaNetX MNXR125801

7. Dihydrodipicolinate reductase (NADPH) (DHDPRy), EC 1.3.1.26
   2,3-Dihydrodipicolinate + H+ + NADPH -> NADP+ + 2,3,4,5-Tetrahydrodipicolinate  (cytosol)
   Genes: k141_148_20
   MetaNetX MNXR134418

8. Tetrahydrodipicolinate succinylase (THDPS), EC 2.3.1.117
   H2O + Succinyl-CoA + 2,3,4,5-Tetrahydrodipicolinate -> CoA + N-Succinyl-2-L-amino-6-oxoheptanedioate  (cytosol)
   Genes: k141_2_11 or k141_61_67
   Rhea 17325, 17326; KEGG R04365; MetaNetX MNXR104806

9. Succinyldiaminopimelate transaminase (SDPTA), EC 2.6.1.17
   2-Oxoglutarate + N-Succinyl-LL-2,6-diaminoheptanedioate <-> L-Glutamate + N-Succinyl-2-L-amino-6-oxoheptanedioate  (cytosol)
   Genes: k141_100_50 or k141_103_75 or k141_135_55 or k141_29_12 or k141_47_19
   Rhea 11960, 11961; KEGG R04475; MetaNetX MNXR104301

10. Succinyl-diaminopimelate desuccinylase (SDPDS), EC 3.5.1.18
   H2O + N-Succinyl-LL-2,6-diaminoheptanedioate -> LL-2,6-Diaminoheptanedioate + Succinate  (cytosol)
   Genes: k141_83_166
   Rhea 22608, 22609; KEGG R02734; MetaNetX MNXR104300

11. Diaminopimelate epimerase (DAPE), EC 5.1.1.7
   LL-2,6-Diaminoheptanedioate <-> Meso-2,6-Diaminoheptanedioate  (cytosol)
   Genes: k141_78_171
   Rhea 15393, 15394; KEGG R02735; MetaNetX MNXR97143

12. Diaminopimelate decarboxylase (DAPDC), EC 4.1.1.20
   Meso-2,6-Diaminoheptanedioate + H+ -> CO2 + L-Lysine  (cytosol)
   Genes: k141_78_17
   Rhea 15101, 15102; KEGG R00451; MetaNetX MNXR97141

13. Lysine decarboxylase (LYSDC), EC 4.1.1.18
   H+ + L-Lysine -> 1,5-Diaminopentane + CO2  (cytosol)
   Genes: k141_147_84
   Rhea 22352, 22353; KEGG R00462; MetaNetX MNXR101256

14. L-allo-Threonine Aldolase (THRA2)
   L-Allo-threonine -> Acetaldehyde + Glycine  (cytosol)
   Genes: k141_61_36 or k141_82_6

15. Threonine synthase (THRS), EC 4.2.3.1
   H2O + O-Phospho-L-homoserine -> Phosphate + L-Threonine  (cytosol)
   Genes: k141_63_3
   Rhea 10840, 10841; KEGG R01466; MetaNetX MNXR104846

16. Threonine aldolase (THRA), EC 4.1.2.48, 4.1.2.5
   L-Threonine -> Acetaldehyde + Glycine  (cytosol)
   Genes: k141_61_36 or k141_82_6
   Rhea 19625, 19626; KEGG R00751; MetaNetX MNXR104833